beta-Alanine metabolism in Bacteroides thetaiotaomicron
Subsystem of 818.23 (emmamglass/PATHGENN), a genome-scale metabolic model of Bacteroides thetaiotaomicron. It holds 3 reactions and 5 genes.
The model file names no subsystems; reactions are grouped by the subsystem or pathway that their identifiers have in BiGG, VMH, KEGG or MetaCyc, so a group may be only a fragment of its pathway.
Gene identifiers with a prefix, such as bth:BT_2570, appear to be sequence matches in KEGG and can belong to other species.

reaction | equation | compartment | EC | gene rule | PMID
L-Aspartate 1-Carboxy-Lyase (Beta-Alanine-Forming) | L-Aspartate + H+ → beta-Alanine + CO2 | cytosol | 4.1.1.11, 4.1.1.15 | bth:BT_2570 or bth:BT_4309 | -
Pantoate:Beta-Alanine Ligase (Amp-Forming) | ATP + beta-Alanine + Pantoate → PPi + AMP + 2 H+ + PAN | cytosol | 6.3.2.1 | bth:BT_4308 | -
Propanoyl-Coa:(Acceptor) 2,3-Oxidoreductase | Acrylyl-CoA + FADH2 → FAD + Propionyl-CoA | cytosol | 1.3.99.3 | dml:Dmul_11600 or laj:A0128_11770 | -

Genes: bth:BT_2570, bth:BT_4309, dml:Dmul_11600, laj:A0128_11770, bth:BT_4308